# Monobactam biosynthesis - Mesorhizobium ciceri CC1192
KEGG pathway mcic00261
Organism: Mesorhizobium ciceri CC1192 (Prokaryotes > Bacteria > Alphaproteobacteria > Mesorhizobium)
Genes are placed on KEGG's reference pathway by orthology. The organism may not use every step.
Class: Metabolism > Biosynthesis of other secondary metabolites

Reactions:
  L-Aspartate => 4-Phospho-L-aspartate. ATP + L-Aspartate <=> ADP + 4-Phospho-L-aspartate (R00480, EC 2.7.2.4). Catalysed by aspartate kinase: A4R28_18655.
  Sulfate => Adenylyl sulfate. ATP + Sulfate <=> Diphosphate + Adenylyl sulfate (R00529, EC 2.7.7.4). Catalysed by bifunctional enzyme CysN/CysC: A4R28_02315; sulfate adenylyltransferase subunit 2: A4R28_02310.
  Pyruvate + L-Aspartate 4-semialdehyde => (2S,4S)-4-Hydroxy-2,3,4,5-tetrahydrodipicolinate. L-Aspartate 4-semialdehyde + Pyruvate <=> (2S,4S)-4-Hydroxy-2,3,4,5-tetrahydrodipicolinate + H2O (R10147, EC 4.3.3.7). Catalysed by 4-hydroxy-tetrahydrodipicolinate synthase: A4R28_02910, A4R28_06935.
  (2S,4S)-4-Hydroxy-2,3,4,5-tetrahydrodipicolinate => 2,3,4,5-Tetrahydrodipicolinate. 2,3,4,5-Tetrahydrodipicolinate + NAD+ + H2O <=> (2S,4S)-4-Hydroxy-2,3,4,5-tetrahydrodipicolinate + NADH + H+ (R04198, EC 1.17.1.8). Catalysed by 4-hydroxy-tetrahydrodipicolinate reductase: A4R28_03605, A4R28_24640.
  (2S,4S)-4-Hydroxy-2,3,4,5-tetrahydrodipicolinate => 2,3,4,5-Tetrahydrodipicolinate. 2,3,4,5-Tetrahydrodipicolinate + NADP+ + H2O <=> (2S,4S)-4-Hydroxy-2,3,4,5-tetrahydrodipicolinate + NADPH + H+ (R04199, EC 1.17.1.8). Catalysed by 4-hydroxy-tetrahydrodipicolinate reductase: A4R28_03605, A4R28_24640.

Other genes on the map:
  A4R28_23725: aspartate-semialdehyde dehydrogenase [K00133; EC 1.2.1.11]
